Phenylalanine metabolism in Capnocytophaga sp oral taxon 326 str F0382
Subsystem of AGORA2 Capnocytophaga sp oral taxon 326 str F0382, a genome-scale metabolic model of Capnocytophaga sp oral taxon 326 str F0382, version 2.01. It holds 8 reactions and 8 genes.

1. 3-deoxy-D-arabino-heptulosonate 7-phosphate synthetase, EC 4.1.2.15
   D-Erythrose 4-phosphate + H2O + Phosphoenolpyruvate => 2-Dehydro-3-deoxy-D-arabino-heptonate 7-phosphate + phosphate  (cytosol)
   Genes: unknown genes and HMPREF9073_RS08995

2. 3-dehydroquinate synthase, EC 4.2.3.4
   2-Dehydro-3-deoxy-D-arabino-heptonate 7-phosphate => 3-Dehydroquinate + phosphate  (cytosol)
   Genes: HMPREF9073_RS09730

3. 3-dehydroquinate dehydratase, irreversible, EC 4.2.1.10
   3-Dehydroquinate => 3-Dehydroshikimate + H2O  (cytosol)
   Genes: HMPREF9073_RS11730

4. shikimate dehydrogenase, EC 1.1.1.25
   3-Dehydroshikimate + H+ + NADPH <=> NADP+ + Shikimate  (cytosol)
   Genes: HMPREF9073_RS09960

5. shikimate kinase, EC 2.7.1.71
   ATP + Shikimate => ADP + H+ + Shikimate 5-phosphate  (cytosol)
   Genes: HMPREF9073_RS02040

6. 3-phosphoshikimate 1-carboxyvinyltransferase, EC 2.5.1.19
   Phosphoenolpyruvate + Shikimate 5-phosphate <=> 5-O-(1-Carboxyvinyl)-3-phosphoshikimate + phosphate  (cytosol)
   Genes: HMPREF9073_RS06995

7. chorismate synthase, EC 4.2.3.5
   5-O-(1-Carboxyvinyl)-3-phosphoshikimate => chorismate + phosphate  (cytosol)
   Genes: HMPREF9073_RS13610

8. prephenate dehydratase, EC 4.2.1.51
   H+ + Prephenate => CO2 + H2O + keto-phenylpyruvate  (cytosol)
   Genes: HMPREF9073_RS05580

Genes: HMPREF9073_RS13610, HMPREF9073_RS08995, HMPREF9073_RS09730, HMPREF9073_RS11730, HMPREF9073_RS05580, HMPREF9073_RS06995, HMPREF9073_RS09960, HMPREF9073_RS02040